A KEGG organism pathway
Organism: Glaesserella parasuis ZJ0906 (Prokaryotes > Bacteria > other Gammaproteobacteria > Glaesserella) (part 2 of 2)
Derived from the reference map by orthology, which does not show that the pathway is active here.

[Further reactions]
Indoleglycerol phosphate <=> Indole. Indoleglycerol phosphate <=> Indole + D-Glyceraldehyde 3-phosphate (R02340, EC 4.2.1.20). Catalysed by tryptophan synthase alpha chain: trpA; tryptophan synthase beta chain: K756_09990.
L-Methionine <=> S-Adenosyl-L-methionine. Orthophosphate + Diphosphate + S-Adenosyl-L-methionine <=> ATP + L-Methionine + H2O (R00177, EC 2.5.1.6). Catalysed by S-adenosylmethionine synthetase: K756_03380.
dTDP-glucose <=> dTDP-4-oxo-6-deoxy-D-glucose. dTDP-glucose <=> dTDP-4-oxo-6-deoxy-D-glucose + H2O (R06513, EC 4.2.1.46). Catalysed by dTDP-glucose 4,6-dehydratase: K756_02230.
L-Arogenate <=> L-Phenylalanine. L-Arogenate <=> L-Phenylalanine + H2O + CO2 (R00691, EC 4.2.1.51). Catalysed by chorismate mutase / prephenate dehydratase: K756_00240.
trans,trans-Farnesyl diphosphate <=> di-trans,poly-cis-Undecaprenyl diphosphate. trans,trans-Farnesyl diphosphate + 8 Isopentenyl diphosphate <=> di-trans,poly-cis-Undecaprenyl diphosphate + 8 Diphosphate (R06447, EC 2.5.1.31). Catalysed by undecaprenyl diphosphate synthase: K756_00350.
trans,trans-Farnesyl diphosphate <=> all-trans-Octaprenyl diphosphate. trans,trans-Farnesyl diphosphate + 5 Isopentenyl diphosphate <=> all-trans-Octaprenyl diphosphate + 5 Diphosphate (R09248, EC 2.5.1.90). Catalysed by octaprenyl-diphosphate synthase: K756_01700.
Acyl-carrier protein + Malonyl-CoA <=> Malonyl-[acyl-carrier protein]. Malonyl-CoA + Acyl-carrier protein <=> CoA + Malonyl-[acyl-carrier protein] (R01626, EC 2.3.1.39). Catalysed by [acyl-carrier-protein] S-malonyltransferase: K756_01710.
Acetyl-CoA <=> Malonyl-CoA. ATP + Acetyl-CoA + HCO3- <=> ADP + Orthophosphate + Malonyl-CoA (R00742, EC 6.4.1.2). Catalysed by acetyl-CoA carboxylase, biotin carboxylase subunit: K756_00225; acetyl-CoA carboxylase carboxyl transferase subunit alpha: K756_08550; acetyl-CoA carboxylase carboxyl transferase subunit beta: K756_04430; acetyl-CoA carboxylase biotin carboxyl carrier protein: K756_00220.
Propanoyl-CoA + Acetyl-CoA <=> 2-Methylacetoacetyl-CoA. Propanoyl-CoA + Acetyl-CoA <=> CoA + 2-Methylacetoacetyl-CoA (R00927, EC 2.3.1.16). Catalysed by acetyl-CoA acyltransferase: K756_05960.
Malonyl-CoA <=> Dodecanoyl-[acyl-carrier protein]. Malonyl-CoA + Acetyl-CoA <=> Dodecanoyl-[acyl-carrier protein] (R11671). Catalysed by 3-oxoacyl-[acyl-carrier protein] reductase: fabG (K756_01715); enoyl-[acyl-carrier protein] reductase I: K756_03325; [acyl-carrier-protein] S-malonyltransferase: K756_01710.
L-Aspartate <=> Oxaloacetate. L-Aspartate + 2-Oxoglutarate <=> Oxaloacetate + L-Glutamate (R00355, EC 2.6.1.1). Catalysed by aspartate aminotransferase: K756_04415.
Oxaloacetate <=> Phosphoenolpyruvate. ATP + Oxaloacetate <=> ADP + Phosphoenolpyruvate + CO2 (R00341, EC 4.1.1.49). Catalysed by phosphoenolpyruvate carboxykinase (ATP): K756_03105.
Pyruvate <=> Phosphoenolpyruvate. ATP + Pyruvate <=> ADP + Phosphoenolpyruvate (R00200, EC 2.7.1.40). Catalysed by pyruvate kinase: K756_07800.
Pyruvate <=> Acetyl-CoA. Pyruvate + CoA + NAD+ <=> Acetyl-CoA + CO2 + NADH + H+ (R00209, EC 1.2.1.104). Catalysed by pyruvate dehydrogenase E1 component: aceE (K756_03430); dihydrolipoyl dehydrogenase: K756_03440; pyruvate dehydrogenase E2 component (dihydrolipoyllysine-residue acetyltransferase): K756_03435.
4-Coumarate <=> 4-Hydroxystyrene. 4-Coumarate <=> 4-Hydroxystyrene + CO2 (R02952, EC 4.1.1.102). Catalysed by flavin prenyltransferase: K756_04965.
L-Tyrosine <=> 3-(4-Hydroxyphenyl)pyruvate. L-Tyrosine + 2-Oxoglutarate <=> 3-(4-Hydroxyphenyl)pyruvate + L-Glutamate (R00734, EC 2.6.1.1, 2.6.1.9). Catalysed by aspartate aminotransferase: K756_04415; histidinol-phosphate aminotransferase: K756_04775.
Dimethylallyl diphosphate <=> tRNA containing 6-isopentenyladenosine. Dimethylallyl diphosphate + tRNA adenine <=> Diphosphate + tRNA containing 6-isopentenyladenosine (R01122, EC 2.5.1.75). Catalysed by tRNA dimethylallyltransferase: miaA (K756_00610).
Dimethylallyl diphosphate <=> 1-Hydroxy-2-methyl-2-butenyl 4-diphosphate. Dimethylallyl diphosphate + 2 Oxidized ferredoxin + H2O <=> 1-Hydroxy-2-methyl-2-butenyl 4-diphosphate + 2 Reduced ferredoxin + 2 H+ (R08210, EC 1.17.7.4). Catalysed by 4-hydroxy-3-methylbut-2-en-1-yl diphosphate reductase: ispH.
L-Valine <=> 3-Methyl-2-oxobutanoic acid. L-Valine + Pyruvate <=> 3-Methyl-2-oxobutanoic acid + L-Alanine (R01215, EC 2.6.1.66). Catalysed by alanine-synthesizing transaminase: K756_00375.
2-Oxoglutarate <=> Succinyl-CoA. 2-Oxoglutarate + CoA + NAD+ <=> Succinyl-CoA + CO2 + NADH + H+ (R08549, EC 1.2.1.105). Catalysed by 2-oxoglutarate dehydrogenase E1 component: sucA (K756_05840); dihydrolipoyl dehydrogenase: K756_03440; 2-oxoglutarate dehydrogenase E2 component (dihydrolipoamide succinyltransferase): K756_05845.
L-Glutamate <=> 2-Oxoglutarate. 2 L-Glutamate + NADP+ <=> L-Glutamine + 2-Oxoglutarate + NADPH + H+ (R00114, EC 1.4.1.13). Catalysed by glutamate synthase (NADPH) large chain: K756_08450; glutamate synthase (NADPH) small chain: K756_08455.
L-Glutamate <=> L-Glutamyl 5-phosphate. ATP + L-Glutamate <=> ADP + L-Glutamyl 5-phosphate (R00239, EC 2.7.2.11). Catalysed by glutamate 5-kinase: K756_05995.
L-Glutamate + L-Aspartate 4-semialdehyde <=> 2-Oxoglutarate + L-2,4-Diaminobutanoate (R06977, EC 2.6.1.76). Catalysed by diaminobutyrate-2-oxoglutarate transaminase: K756_00185.
Links L-2,4-Diaminobutanoate and 1,3-Diaminopropane. L-2,4-Diaminobutanoate <=> 1,3-Diaminopropane + CO2 (R07650, EC 4.1.1.86). Catalysed by L-2,4-diaminobutyrate decarboxylase: K756_00180.
Uroporphyrinogen I <=> Coproporphyrinogen I. Uroporphyrinogen I <=> Coproporphyrinogen I + 4 CO2 (R04972, EC 4.1.1.37). Catalysed by uroporphyrinogen decarboxylase: hemE.
Heme <=> Biliverdin-IX-delta. Heme + 3 Reduced acceptor + 3 Oxygen <=> Biliverdin-IX-delta + CO + Fe2+ + 3 Acceptor + 3 H2O (R11816, EC 1.14.99.58). Catalysed by heme oxygenase (biliverdin-IX-beta and delta-forming): K756_01495.
3-Phospho-D-glycerate <=> 3-Phospho-D-glyceroyl phosphate. ATP + 3-Phospho-D-glycerate <=> ADP + 3-Phospho-D-glyceroyl phosphate (R01512, EC 2.7.2.3). Catalysed by phosphoglycerate kinase: pgk (K756_08035).
3-Phospho-D-glycerate <=> 3-Phosphonooxypyruvate. 3-Phospho-D-glycerate + NAD+ <=> 3-Phosphonooxypyruvate + NADH + H+ (R01513, EC 1.1.1.95). Catalysed by D-3-phosphoglycerate dehydrogenase / 2-oxoglutarate reductase: K756_01565.
L-Serine <=> Pyruvate. L-Serine <=> Pyruvate + Ammonia (R00220, EC 4.3.1.19). Catalysed by threonine dehydratase: K756_01550.
L-Serine <=> O-Phospho-L-serine. O-Phospho-L-serine + H2O <=> L-Serine + Orthophosphate (R00582, EC 3.1.3.3). Catalysed by phosphoserine phosphatase: K756_01305.
O-Phospho-L-serine <=> 3-Phosphonooxypyruvate. O-Phospho-L-serine + 2-Oxoglutarate <=> 3-Phosphonooxypyruvate + L-Glutamate (R04173, EC 2.6.1.52). Catalysed by phosphoserine aminotransferase: K756_04800.
L-Cystathionine <=> L-Homocysteine. L-Cystathionine + H2O <=> L-Homocysteine + Ammonia + Pyruvate (R01286, EC 4.4.1.13). Catalysed by cysteine-S-conjugate beta-lyase: K756_06965.
2-(2'-Methylthio)ethylmalic acid <=> 3-(2'-Methylthio)ethylmalic acid (R08620, EC 4.2.1.170). Catalysed by 3-isopropylmalate/(R)-2-methylmalate dehydratase large subunit: K756_04845.
2-Oxo-5-methylthiopentanoic acid <=> Homomethionine. 2-Oxo-5-methylthiopentanoic acid + L-Amino acid <=> Homomethionine + 2-Oxo acid (R08622, EC 2.6.1.-). Catalysed by branched-chain amino acid aminotransferase: K756_08135.
L-Homocysteine <=> L-Methionine. 5-Methyltetrahydropteroyltri-L-glutamate + L-Homocysteine <=> Tetrahydropteroyltri-L-glutamate + L-Methionine (R04405, EC 2.1.1.14). Catalysed by 5-methyltetrahydropteroyltriglutamate--homocysteine methyltransferase: K756_08360.
2-Phospho-D-glycerate <=> Phosphoenolpyruvate. 2-Phospho-D-glycerate <=> Phosphoenolpyruvate + H2O (R00658, EC 4.2.1.11). Catalysed by enolase 1/2/3: eno (K756_07520).
2-Phospho-D-glycerate <=> 3-Phospho-D-glycerate (R01518, EC 5.4.2.11). Catalysed by 2,3-bisphosphoglycerate-dependent phosphoglycerate mutase: gpmA (K756_02195).
Ammonia <=> L-Glutamine. L-Glutamine + H2O <=> L-Glutamate + Ammonia (R00256, EC 6.3.5.5). Catalysed by carbamoyl-phosphate synthase large subunit: carB; carbamoyl-phosphate synthase small subunit: K756_08925.
L-Proline <=> (S)-1-Pyrroline-5-carboxylate. L-Proline + NAD+ <=> (S)-1-Pyrroline-5-carboxylate + NADH + H+ (R01248, EC 1.5.1.2). Catalysed by pyrroline-5-carboxylate reductase: K756_02600.
L-Proline <=> (S)-1-Pyrroline-5-carboxylate. L-Proline + NADP+ <=> (S)-1-Pyrroline-5-carboxylate + NADPH + H+ (R01251, EC 1.5.1.2). Catalysed by pyrroline-5-carboxylate reductase: K756_02600.
L-Proline <=> (S)-1-Pyrroline-5-carboxylate. L-Proline + Quinone <=> (S)-1-Pyrroline-5-carboxylate + Hydroquinone (R01253, EC 1.5.5.2). Catalysed by RHH-type transcriptional regulator, proline utilization regulon repressor / proline dehydrogenase / delta 1-pyrroline-5-carboxylate dehydrogenase: K756_08420.
ATP + Glycerol <=> ADP + sn-Glycerol 3-phosphate (R00847, EC 2.7.1.30). Catalysed by glycerol kinase: glpK (K756_01490).
CDP-diacylglycerol <=> Phosphatidylserine. CDP-diacylglycerol + L-Serine <=> CMP + Phosphatidylserine (R01800, EC 2.7.8.8). Catalysed by CDP-diacylglycerol---serine O-phosphatidyltransferase: pssA (K756_01880).
Phosphatidylserine <=> Phosphatidylethanolamine. Phosphatidylserine <=> Phosphatidylethanolamine + CO2 (R02055, EC 4.1.1.65). Catalysed by phosphatidylserine decarboxylase: psd (K756_00630).
Phosphatidate <=> CDP-diacylglycerol. CTP + Phosphatidate <=> Diphosphate + CDP-diacylglycerol (R01799, EC 2.7.7.41). Catalysed by phosphatidate cytidylyltransferase: K756_00345.
Phosphatidate <=> 1-Acyl-sn-glycerol 3-phosphate. Phosphatidate + CoA <=> 1-Acyl-sn-glycerol 3-phosphate + Acyl-CoA (R02241, EC 2.3.1.51). Catalysed by 1-acyl-sn-glycerol-3-phosphate acyltransferase: K756_08565.
1,2-Diacyl-sn-glycerol <=> Phosphatidate. ATP + 1,2-Diacyl-sn-glycerol <=> ADP + Phosphatidate (R02240, EC 2.7.1.107). Catalysed by diacylglycerol kinase (ATP): K756_03505.
ADP <=> ATP. ATP + NDP <=> ADP + Nucleoside triphosphate (R00331, EC 2.7.4.6). Catalysed by nucleoside-diphosphate kinase: ndk (K756_06325).
L-Glutamate 5-semialdehyde <=> L-Glutamyl 5-phosphate. L-Glutamate 5-semialdehyde + Orthophosphate + NADP+ <=> L-Glutamyl 5-phosphate + NADPH + H+ (R03313, EC 1.2.1.41). Catalysed by glutamate-5-semialdehyde dehydrogenase: proA (K756_08225).
sn-Glycerol 3-phosphate <=> Glycerone phosphate. sn-Glycerol 3-phosphate + NAD+ <=> Glycerone phosphate + NADH + H+ (R00842, EC 1.1.1.94). Catalysed by glycerol-3-phosphate dehydrogenase (NAD(P)+): gpsA (K756_10710).
sn-Glycerol 3-phosphate <=> Glycerone phosphate. sn-Glycerol 3-phosphate + NADP+ <=> Glycerone phosphate + NADPH + H+ (R00844, EC 1.1.1.94). Catalysed by glycerol-3-phosphate dehydrogenase (NAD(P)+): gpsA.
sn-Glycerol 3-phosphate <=> Glycerone phosphate. sn-Glycerol 3-phosphate + FAD <=> Glycerone phosphate + FADH2 (R00848, EC 1.1.5.3). Catalysed by glycerol-3-phosphate dehydrogenase: glpA (K756_00095); glycerol-3-phosphate dehydrogenase subunit B: K756_00100; glycerol-3-phosphate dehydrogenase subunit C: glpC (K756_00105).
sn-Glycerol 3-phosphate <=> 1-Acyl-sn-glycerol 3-phosphate. sn-Glycerol 3-phosphate + Acyl-CoA <=> 1-Acyl-sn-glycerol 3-phosphate + CoA (R00851, EC 2.3.1.15). Catalysed by glycerol-3-phosphate O-acyltransferase: K756_07060.
sn-Glycerol 3-phosphate <=> 1-Acyl-sn-glycerol 3-phosphate. Acyl phosphate + sn-Glycerol 3-phosphate <=> 1-Acyl-sn-glycerol 3-phosphate + Orthophosphate (R12241, EC 2.3.1.275). Catalysed by acyl phosphate:glycerol-3-phosphate acyltransferase: K756_10690.
D-Ribulose 5-phosphate <=> D-Xylulose 5-phosphate (R01529, EC 5.1.3.1). Catalysed by ribulose-phosphate 3-epimerase: K756_11960.
2-Polyprenyl-6-methoxy-1,4-benzoquinone <=> 2-Polyprenyl-3-methyl-6-methoxy-1,4-benzoquinone. 2-Polyprenyl-6-methoxy-1,4-benzoquinone + S-Adenosyl-L-methionine <=> 2-Polyprenyl-3-methyl-6-methoxy-1,4-benzoquinone + S-Adenosyl-L-homocysteine (R08774). Catalysed by demethylmenaquinone methyltransferase / 2-methoxy-6-polyprenyl-1,4-benzoquinol methylase: K756_08275.
2-Polyprenyl-3-methyl-6-methoxy-1,4-benzoquinone <=> 2-Polyprenyl-3-methyl-5-hydroxy-6-methoxy-1,4-benzoquinone. 2-Polyprenyl-3-methyl-6-methoxy-1,4-benzoquinone + Reduced acceptor + Oxygen <=> 2-Polyprenyl-3-methyl-5-hydroxy-6-methoxy-1,4-benzoquinone + Acceptor + H2O (R08775, EC 1.14.13.-). Catalysed by 3-demethoxyubiquinol 3-hydroxylase: K756_11645.
D-Fructose 6-phosphate <=> D-Fructose 1,6-bisphosphate. ATP + D-Fructose 6-phosphate <=> ADP + D-Fructose 1,6-bisphosphate (R00756, EC 2.7.1.11). Catalysed by 6-phosphofructokinase 1: K756_07770.
D-Fructose 1,6-bisphosphate <=> Glycerone phosphate + D-Glyceraldehyde 3-phosphate (R01068, EC 4.1.2.13). Catalysed by fructose-bisphosphate aldolase, class II: K756_08030.
D-Glyceraldehyde 3-phosphate <=> Glycerone phosphate (R01015, EC 5.3.1.1). Catalysed by triosephosphate isomerase (TIM): tpiA (K756_11690).
D-Glyceraldehyde 3-phosphate <=> 3-Phospho-D-glyceroyl phosphate. D-Glyceraldehyde 3-phosphate + Orthophosphate + NAD+ <=> 3-Phospho-D-glyceroyl phosphate + NADH + H+ (R01061, EC 1.2.1.12). Catalysed by glyceraldehyde 3-phosphate dehydrogenase (phosphorylating): gapA (K756_07165).
D-Glyceraldehyde 3-phosphate + D-Fructose 6-phosphate <=> D-Erythrose 4-phosphate + D-Xylulose 5-phosphate. D-Fructose 6-phosphate + D-Glyceraldehyde 3-phosphate <=> D-Erythrose 4-phosphate + D-Xylulose 5-phosphate (R01067, EC 2.2.1.1). Catalysed by transketolase: K756_02215.
D-Glyceraldehyde 3-phosphate + Sedoheptulose 7-phosphate <=> D-Xylulose 5-phosphate + D-Ribose 5-phosphate. Sedoheptulose 7-phosphate + D-Glyceraldehyde 3-phosphate <=> D-Ribose 5-phosphate + D-Xylulose 5-phosphate (R01641, EC 2.2.1.1). Catalysed by transketolase: K756_02215.
D-Ribose 5-phosphate <=> 5-Phospho-alpha-D-ribose 1-diphosphate. ATP + D-Ribose 5-phosphate <=> AMP + 5-Phospho-alpha-D-ribose 1-diphosphate (R01049, EC 2.7.6.1). Catalysed by ribose-phosphate pyrophosphokinase: K756_08805.
D-Ribose 5-phosphate <=> D-Ribulose 5-phosphate (R01056, EC 5.3.1.6). Catalysed by ribose 5-phosphate isomerase A: K756_01560.
D-Glyceraldehyde 3-phosphate + Sedoheptulose 7-phosphate <=> D-Erythrose 4-phosphate + D-Fructose 6-phosphate. Sedoheptulose 7-phosphate + D-Glyceraldehyde 3-phosphate <=> D-Erythrose 4-phosphate + D-Fructose 6-phosphate (R08575, EC 2.2.1.2). Catalysed by transaldolase: K756_01605.
D-Fructose 6-phosphate <=> D-Fructose 1,6-bisphosphate. D-Fructose 1,6-bisphosphate + H2O <=> D-Fructose 6-phosphate + Orthophosphate (R00762, EC 3.1.3.11). Catalysed by fructose-1,6-bisphosphatase II: glpX (K756_05200); fructose-1,6-bisphosphatase I: K756_00660.
2-Oxoadipate <=> Glutaryl-CoA. 2-Oxoadipate + CoA + NAD+ <=> Glutaryl-CoA + CO2 + NADH + H+ (R01933, EC 1.2.1.-). Catalysed by dihydrolipoyl dehydrogenase: K756_03440; 2-oxoglutarate dehydrogenase E2 component (dihydrolipoamide succinyltransferase): K756_05845.
Indole <=> L-Tryptophan. L-Serine + Indole <=> L-Tryptophan + H2O (R00674, EC 4.2.1.20). Catalysed by tryptophan synthase alpha chain: trpA; tryptophan synthase beta chain: K756_09990.
Prephenate <=> 3-(4-Hydroxyphenyl)pyruvate. Prephenate + NAD+ <=> 3-(4-Hydroxyphenyl)pyruvate + CO2 + NADH + H+ (R01728, EC 1.3.1.12). Catalysed by chorismate mutase / prephenate dehydrogenase: tyrA.
Isocitrate <=> Oxalosuccinate. Isocitrate + NADP+ <=> Oxalosuccinate + NADPH + H+ (R01899, EC 1.1.1.42). Catalysed by isocitrate dehydrogenase: K756_07300.
Oxalosuccinate <=> 2-Oxoglutarate. Oxalosuccinate <=> 2-Oxoglutarate + CO2 (R00268, EC 1.1.1.42). Catalysed by isocitrate dehydrogenase: K756_07300.
(S)-Malate <=> Fumarate. (S)-Malate <=> Fumarate + H2O (R01082, EC 4.2.1.2). Catalysed by fumarate hydratase, class II: fumC (K756_10950).
alpha-D-Glucose 6-phosphate <=> beta-D-Glucose 6-phosphate (R02739, EC 5.1.3.15, 5.3.1.9). Catalysed by glucose-6-phosphate 1-epimerase: K756_02640; glucose-6-phosphate isomerase: pgi (K756_00760).
beta-D-Glucose 6-phosphate <=> D-Glucono-1,5-lactone 6-phosphate. beta-D-Glucose 6-phosphate + NADP+ <=> D-Glucono-1,5-lactone 6-phosphate + NADPH + H+ (R02736, EC 1.1.1.363, 1.1.1.49). Catalysed by glucose-6-phosphate 1-dehydrogenase: K756_02465.
D-Glucono-1,5-lactone 6-phosphate <=> 6-Phospho-D-gluconate. D-Glucono-1,5-lactone 6-phosphate + H2O <=> 6-Phospho-D-gluconate (R02035, EC 3.1.1.31). Catalysed by 6-phosphogluconolactonase: K756_02470.
6-Phospho-D-gluconate <=> D-Ribulose 5-phosphate. 6-Phospho-D-gluconate + NADP+ <=> D-Ribulose 5-phosphate + CO2 + NADPH + H+ (R01528, EC 1.1.1.44). Catalysed by 6-phosphogluconate dehydrogenase: K756_02495.
6-Phospho-D-gluconate <=> D-Ribulose 5-phosphate. 6-Phospho-D-gluconate + NAD+ <=> D-Ribulose 5-phosphate + CO2 + NADH + H+ (R10221, EC 1.1.1.343). Catalysed by 6-phosphogluconate dehydrogenase: K756_02495.
beta-D-Glucose 6-phosphate <=> D-Glucono-1,5-lactone 6-phosphate. beta-D-Glucose 6-phosphate + NAD+ <=> D-Glucono-1,5-lactone 6-phosphate + NADH + H+ (R10907, EC 1.1.1.363). Catalysed by glucose-6-phosphate 1-dehydrogenase: K756_02465.
alpha-D-Glucose 6-phosphate <=> beta-D-Fructose 6-phosphate (R02740, EC 5.3.1.9). Catalysed by glucose-6-phosphate isomerase: pgi.
alpha-D-Glucose 6-phosphate <=> D-Fructose 6-phosphate (R13199, EC 5.3.1.9). Catalysed by glucose-6-phosphate isomerase: pgi.
D-Glucose 6-phosphate <=> D-Fructose 6-phosphate (R00771, EC 5.3.1.9). Catalysed by glucose-6-phosphate isomerase: pgi.
1D-myo-Inositol 3-phosphate <=> myo-Inositol. 1D-myo-Inositol 3-phosphate + H2O <=> myo-Inositol + Orthophosphate (R01187, EC 3.1.3.25). Catalysed by myo-inositol-1(or 4)-monophosphatase: K756_06545.
myo-Inositol <=> 2,4,6/3,5-Pentahydroxycyclohexanone. myo-Inositol + NAD+ <=> 2,4,6/3,5-Pentahydroxycyclohexanone + NADH + H+ (R01183, EC 1.1.1.18). Catalysed by myo-inositol 2-dehydrogenase / D-chiro-inositol 1-dehydrogenase: K756_10580.
Starch <=> D-Glucose 1-phosphate. Starch + Orthophosphate <=> Amylose + D-Glucose 1-phosphate (R02111, EC 2.4.1.1). Catalysed by glycogen phosphorylase: K756_05830, K756_06610; 4-alpha-glucanotransferase: malQ (K756_05355).
L-Homoserine <=> O-Succinyl-L-homoserine. Succinyl-CoA + L-Homoserine <=> CoA + O-Succinyl-L-homoserine (R01777, EC 2.3.1.46). Catalysed by homoserine O-acetyltransferase/O-succinyltransferase: metX (K756_06410).
Succinate <=> Succinyl-CoA. ATP + Succinate + CoA <=> ADP + Orthophosphate + Succinyl-CoA (R00405, EC 6.2.1.5). Catalysed by succinyl-CoA synthetase alpha subunit: K756_05855; succinyl-CoA synthetase beta subunit: sucC (K756_05850).
Succinate <=> Fumarate. Quinone + Succinate <=> Hydroquinone + Fumarate (R02164, EC 1.3.5.1). Catalysed by succinate dehydrogenase flavoprotein subunit: K756_07135; succinate dehydrogenase iron-sulfur subunit: K756_07130; succinate dehydrogenase subunit C: K756_07125; succinate dehydrogenase subunit D: K756_07120.
L-Threonine <=> 2-Oxobutanoate. L-Threonine <=> 2-Oxobutanoate + Ammonia (R00996, EC 4.3.1.19). Catalysed by threonine dehydratase: K756_01550.
Fe-coproporphyrin III <=> Coproporphyrin III. Fe-coproporphyrin III + 2 H+ <=> Coproporphyrin III + Fe2+ (R11329, EC 4.99.1.9). Catalysed by protoporphyrin/coproporphyrin ferrochelatase: K756_11635.
Aminofructose 6-phosphate <=> Iminoerythrose 4-phosphate. Aminofructose 6-phosphate + D-Ribose 5-phosphate <=> Iminoerythrose 4-phosphate + Sedoheptulose 7-phosphate (R06590, EC 2.2.1.1). Catalysed by transketolase: K756_02215.
AMP <=> ADP. ATP + AMP <=> 2 ADP (R00127, EC 2.7.4.3). Catalysed by adenylate kinase: adk (K756_07285).
IMP <=> 1-(5'-Phosphoribosyl)-5-formamido-4-imidazolecarboxamide. IMP + H2O <=> 1-(5'-Phosphoribosyl)-5-formamido-4-imidazolecarboxamide (R01127, EC 3.5.4.10). Catalysed by phosphoribosylaminoimidazolecarboxamide formyltransferase / IMP cyclohydrolase: purH (K756_06970).
IMP <=> Xanthosine 5'-phosphate. IMP + NAD+ + H2O <=> Xanthosine 5'-phosphate + NADH + H+ (R01130, EC 1.1.1.205). Catalysed by IMP dehydrogenase: K756_05090.
Xanthosine 5'-phosphate <=> Xanthine. Xanthosine 5'-phosphate + Diphosphate <=> Xanthine + 5-Phospho-alpha-D-ribose 1-diphosphate (R02142, EC 2.4.2.22, 2.4.2.8). Catalysed by hypoxanthine phosphoribosyltransferase: K756_04715; xanthine phosphoribosyltransferase: K756_09870.
Xanthosine 5'-phosphate <=> Xanthosine. Xanthosine 5'-phosphate + H2O <=> Xanthosine + Orthophosphate (R02719, EC 3.1.3.5). Catalysed by 5'/3'-nucleotidase: surE (K756_11700).
Xanthosine <=> Xanthine. Xanthosine + Orthophosphate <=> Xanthine + alpha-D-Ribose 1-phosphate (R02297, EC 2.4.2.1). Catalysed by purine-nucleoside phosphorylase: deoD (K756_00550).
L-Asparagine <=> L-Aspartate. ATP + L-Aspartate + Ammonia <=> AMP + Diphosphate + L-Asparagine (R00483, EC 6.3.1.1). Catalysed by aspartate--ammonia ligase: K756_10160.
L-Asparagine <=> L-Aspartate. L-Asparagine + H2O <=> L-Aspartate + Ammonia (R00485, EC 3.5.1.1). Catalysed by L-asparaginase: K756_03420.
N-Acetylornithine <=> L-Ornithine. N-Acetylornithine + H2O <=> Acetate + L-Ornithine (R00669, EC 3.5.1.16). Catalysed by acetylornithine deacetylase: K756_03650.
5-Phosphoribosylamine <=> 5-Phospho-alpha-D-ribose 1-diphosphate. 5-Phosphoribosylamine + Diphosphate + L-Glutamate <=> L-Glutamine + 5-Phospho-alpha-D-ribose 1-diphosphate + H2O (R01072, EC 2.4.2.14). Catalysed by amidophosphoribosyltransferase: K756_03210.
L-Leucine <=> 4-Methyl-2-oxopentanoate. L-Leucine + 2-Oxoglutarate <=> 4-Methyl-2-oxopentanoate + L-Glutamate (R01090, EC 2.6.1.42). Catalysed by branched-chain amino acid aminotransferase: K756_08135.
alpha-D-Glucose <=> beta-D-Glucose (R01602, EC 5.1.3.3). Catalysed by aldose 1-epimerase: K756_11385.
(S)-3-Hydroxybutanoyl-CoA <=> Acetoacetyl-CoA. (S)-3-Hydroxybutanoyl-CoA + NAD+ <=> Acetoacetyl-CoA + NADH + H+ (R01975, EC 1.1.1.35). Catalysed by 3-hydroxyacyl-CoA dehydrogenase / enoyl-CoA hydratase / 3-hydroxybutyryl-CoA epimerase: K756_05955.
(S)-3-Hydroxybutanoyl-CoA <=> Crotonoyl-CoA. (S)-3-Hydroxybutanoyl-CoA <=> Crotonoyl-CoA + H2O (R03026, EC 4.2.1.17). Catalysed by 3-hydroxyacyl-CoA dehydrogenase / enoyl-CoA hydratase / 3-hydroxybutyryl-CoA epimerase: K756_05955.
5-Phosphoribosylamine <=> 5'-Phosphoribosylglycinamide. ATP + 5-Phosphoribosylamine + Glycine <=> ADP + Orthophosphate + 5'-Phosphoribosylglycinamide (R04144, EC 6.3.4.13). Catalysed by phosphoribosylamine---glycine ligase: K756_08230.
5'-Phosphoribosylglycinamide <=> 5'-Phosphoribosyl-N-formylglycinamide. 10-Formyltetrahydrofolate + 5'-Phosphoribosylglycinamide <=> Tetrahydrofolate + 5'-Phosphoribosyl-N-formylglycinamide (R04325, EC 2.1.2.2). Catalysed by phosphoribosylglycinamide formyltransferase 1: K756_01225.
5'-Phosphoribosyl-N-formylglycinamide <=> 2-(Formamido)-N1-(5'-phosphoribosyl)acetamidine. ATP + 5'-Phosphoribosyl-N-formylglycinamide + L-Glutamine + H2O <=> ADP + Orthophosphate + 2-(Formamido)-N1-(5'-phosphoribosyl)acetamidine + L-Glutamate (R04463, EC 6.3.5.3). Catalysed by phosphoribosylformylglycinamidine synthase: K756_10070.
2-(Formamido)-N1-(5'-phosphoribosyl)acetamidine <=> Aminoimidazole ribotide. ATP + 2-(Formamido)-N1-(5'-phosphoribosyl)acetamidine <=> ADP + Orthophosphate + Aminoimidazole ribotide (R04208, EC 6.3.3.1). Catalysed by phosphoribosylformylglycinamidine cyclo-ligase: K756_01915.
Aminoimidazole ribotide <=> 5-Carboxyamino-1-(5-phospho-D-ribosyl)imidazole. ATP + Aminoimidazole ribotide + HCO3- <=> ADP + Orthophosphate + 5-Carboxyamino-1-(5-phospho-D-ribosyl)imidazole (R07404, EC 6.3.4.18). Catalysed by 5-(carboxyamino)imidazole ribonucleotide synthase: K756_03415.
5-Carboxyamino-1-(5-phospho-D-ribosyl)imidazole <=> 1-(5-Phospho-D-ribosyl)-5-amino-4-imidazolecarboxylate (R07405, EC 5.4.99.18). Catalysed by 5-(carboxyamino)imidazole ribonucleotide mutase: purE (K756_03425).
1-(5-Phospho-D-ribosyl)-5-amino-4-imidazolecarboxylate <=> 1-(5'-Phosphoribosyl)-5-amino-4-(N-succinocarboxamide)-imidazole. ATP + 1-(5-Phospho-D-ribosyl)-5-amino-4-imidazolecarboxylate + L-Aspartate <=> ADP + Orthophosphate + 1-(5'-Phosphoribosyl)-5-amino-4-(N-succinocarboxamide)-imidazole (R04591, EC 6.3.2.6). Catalysed by phosphoribosylaminoimidazole-succinocarboxamide synthase: K756_09855.
1-(5'-Phosphoribosyl)-5-amino-4-(N-succinocarboxamide)-imidazole <=> 1-(5'-Phosphoribosyl)-5-amino-4-imidazolecarboxamide. 1-(5'-Phosphoribosyl)-5-amino-4-(N-succinocarboxamide)-imidazole <=> Fumarate + 1-(5'-Phosphoribosyl)-5-amino-4-imidazolecarboxamide (R04559, EC 4.3.2.2). Catalysed by adenylosuccinate lyase: K756_02905.
1-(5'-Phosphoribosyl)-5-amino-4-imidazolecarboxamide <=> 1-(5'-Phosphoribosyl)-5-formamido-4-imidazolecarboxamide. 10-Formyltetrahydrofolate + 1-(5'-Phosphoribosyl)-5-amino-4-imidazolecarboxamide <=> Tetrahydrofolate + 1-(5'-Phosphoribosyl)-5-formamido-4-imidazolecarboxamide (R04560, EC 2.1.2.3). Catalysed by phosphoribosylaminoimidazolecarboxamide formyltransferase / IMP cyclohydrolase: purH.
(2S,3S)-3-Hydroxy-2-methylbutanoyl-CoA <=> 2-Methylacetoacetyl-CoA. (2S,3S)-3-Hydroxy-2-methylbutanoyl-CoA + NAD+ <=> 2-Methylacetoacetyl-CoA + NADH + H+ (R04203, EC 1.1.1.35). Catalysed by 3-hydroxyacyl-CoA dehydrogenase / enoyl-CoA hydratase / 3-hydroxybutyryl-CoA epimerase: K756_05955.
(2S,3S)-3-Hydroxy-2-methylbutanoyl-CoA <=> 2-Methylbut-2-enoyl-CoA. (2S,3S)-3-Hydroxy-2-methylbutanoyl-CoA <=> 2-Methylbut-2-enoyl-CoA + H2O (R04204, EC 4.2.1.17). Catalysed by 3-hydroxyacyl-CoA dehydrogenase / enoyl-CoA hydratase / 3-hydroxybutyryl-CoA epimerase: K756_05955.
2-Octaprenyl-6-methoxy-1,4-benzoquinone <=> 2-Octaprenyl-3-methyl-6-methoxy-1,4-benzoquinone. 2-Octaprenyl-6-methoxy-1,4-benzoquinone + S-Adenosyl-L-methionine <=> 2-Octaprenyl-3-methyl-6-methoxy-1,4-benzoquinone + S-Adenosyl-L-homocysteine (R04990). Catalysed by demethylmenaquinone methyltransferase / 2-methoxy-6-polyprenyl-1,4-benzoquinol methylase: K756_08275.
UDP-glucose <=> D-Glucose 1-phosphate. UTP + D-Glucose 1-phosphate <=> Diphosphate + UDP-glucose (R00289, EC 2.7.7.9). Catalysed by UTP--glucose-1-phosphate uridylyltransferase: K756_03600.
D-Fructose <=> D-Fructose 6-phosphate. ATP + D-Fructose <=> ADP + D-Fructose 6-phosphate (R00760, EC 2.7.1.4). Catalysed by fructokinase: K756_11375.
Sucrose <=> D-Fructose. Sucrose + H2O <=> D-Fructose + D-Glucose (R00801, EC 3.2.1.26). Catalysed by beta-fructofuranosidase: K756_01240.
Enzyme N6-(dihydrolipoyl)lysine + NAD+ <=> Enzyme N6-(lipoyl)lysine + NADH + H+ (R07618, EC 1.8.1.4). Catalysed by dihydrolipoyl dehydrogenase: K756_03440.

[Other genes on the map]
K756_08295: rhodanese-related sulfur transferase [K02439; EC 2.8.1.1]
K756_00190: phosphate acyltransferase [K03621; EC 2.3.1.274]

Name of this pathway: Biosynthesis of secondary metabolites - Glaesserella parasuis ZJ0906
KEGG pathway hpaz01110

[Modules complete in this genome]
Valine/isoleucine biosynthesis, pyruvate => valine / 2-oxobutanoate => isoleucine (M00019)
Cysteine biosynthesis, serine => cysteine (M00021)
Shikimate pathway, phosphoenolpyruvate + erythrose-4P => chorismate (M00022)
Tryptophan biosynthesis, chorismate => tryptophan (M00023)
Menaquinone biosynthesis, chorismate (+ polyprenyl-PP) => menaquinol (M00116)
Threonine biosynthesis, aspartate => homoserine => threonine (M00018)
Leucine biosynthesis, 2-oxoisovalerate => 2-oxoisocaproate (M00432)

[Related pathways]
Glycolysis / Gluconeogenesis; Citrate cycle (TCA cycle); Pentose phosphate pathway; Ubiquinone and other terpenoid-quinone biosynthesis; Arginine biosynthesis; Purine metabolism; Alanine, aspartate and glutamate metabolism; Glycine, serine and threonine metabolism; Monobactam biosynthesis; Cysteine and methionine metabolism; Valine, leucine and isoleucine degradation; Valine, leucine and isoleucine biosynthesis; Lysine biosynthesis; Carbapenem biosynthesis; Tryptophan metabolism; Phenylalanine, tyrosine and tryptophan biosynthesis; Novobiocin biosynthesis; Cyanoamino acid metabolism; Starch and sucrose metabolism; Streptomycin biosynthesis; Glycerolipid metabolism; Glycerophospholipid metabolism; alpha-Linolenic acid metabolism; Glyoxylate and dicarboxylate metabolism; Butanoate metabolism; Riboflavin metabolism; Pantothenate and CoA biosynthesis; Porphyrin metabolism; Terpenoid backbone biosynthesis; Biosynthesis of various siderophores; Biosynthesis of various plant secondary metabolites
